# Terpenoid backbone biosynthesis - Niallia sp. Kr1
KEGG pathway niak00900
Organism: Niallia sp. Kr1 (Prokaryotes > Bacteria > Bacilli > Niallia)
The steps and any description are KEGG's general ones. This genome's genes are matched to them by orthology.
Only part of this genome's gene assignments is listed here.
Class: Metabolism > Metabolism of terpenoids and polyketides

[C10-C20 isoprenoid biosynthesis, bacteria (module M00364, partly present)]
1) Dimethylallyl diphosphate + Isopentenyl diphosphate => Geranyl diphosphate. Dimethylallyl diphosphate + Isopentenyl diphosphate <=> Diphosphate + Geranyl diphosphate (R01658, EC 2.5.1.1). Catalysed by geranylgeranyl diphosphate synthase, type II: Q5760_18320.
2) Geranyl diphosphate + Isopentenyl diphosphate => trans,trans-Farnesyl diphosphate. Geranyl diphosphate + Isopentenyl diphosphate <=> Diphosphate + trans,trans-Farnesyl diphosphate (R02003, EC 2.5.1.10). Catalysed by geranylgeranyl diphosphate synthase, type II: Q5760_18320.
3) trans,trans-Farnesyl diphosphate + Isopentenyl diphosphate => Geranylgeranyl diphosphate. trans,trans-Farnesyl diphosphate + Isopentenyl diphosphate <=> Diphosphate + Geranylgeranyl diphosphate (R02061, EC 2.5.1.29). Catalysed by geranylgeranyl diphosphate synthase, type II: Q5760_18320.

[Further reactions]
* 2-C-Methyl-D-erythritol 2,4-cyclodiphosphate => 1-Hydroxy-2-methyl-2-butenyl 4-diphosphate. 2-C-Methyl-D-erythritol 2,4-cyclodiphosphate + 2 Reduced ferredoxin <=> 1-Hydroxy-2-methyl-2-butenyl 4-diphosphate + H2O + 2 Oxidized ferredoxin (R08689, EC 1.17.7.1). Catalysed by (E)-4-hydroxy-3-methylbut-2-enyl-diphosphate synthase: ispG (Q5760_18710).
* 2-C-Methyl-D-erythritol 2,4-cyclodiphosphate => 1-Hydroxy-2-methyl-2-butenyl 4-diphosphate. 1-Hydroxy-2-methyl-2-butenyl 4-diphosphate + H2O + Oxidized flavodoxin <=> 2-C-Methyl-D-erythritol 2,4-cyclodiphosphate + Reduced flavodoxin (R10859, EC 1.17.7.3). Catalysed by (E)-4-hydroxy-3-methylbut-2-enyl-diphosphate synthase: ispG.
